One subsystem of ecModel (SysBioChalmers/EnzymeConstrained_humanModels), a genome-scale metabolic model of Homo sapiens: 2170 reactions and 201 genes (part 6 of 11).

- 7.215e-06 prot_Q6ZWT7 [extracellular] + pmet_HMR_1091_REV [nucleus] → CoA [nucleus] + H+ [nucleus] + N-acetyl-LTE4 [nucleus]. (reversible) (No25), encoded by MBOAT2.
- 7.215e-06 prot_Q9UHE5 [extracellular] + pmet_HMR_1091_REV [nucleus] → CoA [nucleus] + H+ [nucleus] + N-acetyl-LTE4 [nucleus]. (reversible) (No26), encoded by NAT8.
- 7.215e-06 prot_Q9Y234 [extracellular] + pmet_HMR_1091_REV [nucleus] → CoA [nucleus] + H+ [nucleus] + N-acetyl-LTE4 [nucleus]. (reversible) (No27), encoded by LIPT1.
- 0.00038389 prot_Q8NF37 [extracellular] + pmet_HMR_1091_REV [nucleus] → CoA [nucleus] + H+ [nucleus] + N-acetyl-LTE4 [nucleus]. (reversible) (No28), encoded by LPCAT1.
- 7.215e-06 prot_Q9NXF8 [extracellular] + pmet_HMR_1091_REV [nucleus] → CoA [nucleus] + H+ [nucleus] + N-acetyl-LTE4 [nucleus]. (reversible) (No29), encoded by ZDHHC7.
- 7.215e-06 prot_Q9C0B5 [extracellular] + pmet_HMR_1091_REV [nucleus] → CoA [nucleus] + H+ [nucleus] + N-acetyl-LTE4 [nucleus]. (reversible) (No30), encoded by ZDHHC5.
- 7.215e-06 prot_Q8WTX9 [extracellular] + pmet_HMR_1091_REV [nucleus] → CoA [nucleus] + H+ [nucleus] + N-acetyl-LTE4 [nucleus]. (reversible) (No31), encoded by ZDHHC1.
- 7.215e-06 prot_Q96GR4 [extracellular] + pmet_HMR_1091_REV [nucleus] → CoA [nucleus] + H+ [nucleus] + N-acetyl-LTE4 [nucleus]. (reversible) (No32), encoded by ZDHHC12.
- 7.215e-06 prot_Q9NYG2 [extracellular] + pmet_HMR_1091_REV [nucleus] → CoA [nucleus] + H+ [nucleus] + N-acetyl-LTE4 [nucleus]. (reversible) (No33), encoded by ZDHHC3.
- 7.215e-06 prot_Q8WVZ1 [extracellular] + pmet_HMR_1091_REV [nucleus] → CoA [nucleus] + H+ [nucleus] + N-acetyl-LTE4 [nucleus]. (reversible) (No34), encoded by ZDHHC19.
- 7.215e-06 prot_Q8N8M0 [extracellular] + pmet_HMR_1091_REV [nucleus] → CoA [nucleus] + H+ [nucleus] + N-acetyl-LTE4 [nucleus]. (reversible) (No35), encoded by NAT16.
- 7.215e-06 prot_Q969W1 [extracellular] + pmet_HMR_1091_REV [nucleus] → CoA [nucleus] + H+ [nucleus] + N-acetyl-LTE4 [nucleus]. (reversible) (No36), encoded by ZDHHC16.
- 7.215e-06 prot_Q56NI9 [extracellular] + pmet_HMR_1091_REV [nucleus] → CoA [nucleus] + H+ [nucleus] + N-acetyl-LTE4 [nucleus]. (reversible) (No37), encoded by ESCO2.
- 7.215e-06 prot_Q6ZNC8 [extracellular] + pmet_HMR_1091_REV [nucleus] → CoA [nucleus] + H+ [nucleus] + N-acetyl-LTE4 [nucleus]. (reversible) (No38), encoded by MBOAT1.
- 7.215e-06 prot_Q6UWP7 [extracellular] + pmet_HMR_1091_REV [nucleus] → CoA [nucleus] + H+ [nucleus] + N-acetyl-LTE4 [nucleus]. (reversible) (No39), encoded by LCLAT1.
- 0.0015432 prot_P61599 [extracellular] + pmet_HMR_1091_REV [nucleus] → CoA [nucleus] + H+ [nucleus] + N-acetyl-LTE4 [nucleus]. (reversible) (No40), encoded by NAA20.
- 7.215e-06 prot_Q6UX98 [extracellular] + pmet_HMR_1091_REV [nucleus] → CoA [nucleus] + H+ [nucleus] + N-acetyl-LTE4 [nucleus]. (reversible) (No41), encoded by ZDHHC24.
- 7.215e-06 prot_Q8IZN3 [extracellular] + pmet_HMR_1091_REV [nucleus] → CoA [nucleus] + H+ [nucleus] + N-acetyl-LTE4 [nucleus]. (reversible) (No42), encoded by ZDHHC14.
- 7.215e-06 prot_Q8IVQ6 [extracellular] + pmet_HMR_1091_REV [nucleus] → CoA [nucleus] + H+ [nucleus] + N-acetyl-LTE4 [nucleus]. (reversible) (No43), encoded by ZDHHC21.
- 0.00038389 prot_Q643R3 [extracellular] + pmet_HMR_1091_REV [nucleus] → CoA [nucleus] + H+ [nucleus] + N-acetyl-LTE4 [nucleus]. (reversible) (No44), encoded by LPCAT4.
- 7.215e-06 prot_Q8IUH4 [extracellular] + pmet_HMR_1091_REV [nucleus] → CoA [nucleus] + H+ [nucleus] + N-acetyl-LTE4 [nucleus]. (reversible) (No45), encoded by ZDHHC13.
- 7.215e-06 prot_Q8N966 [extracellular] + pmet_HMR_1091_REV [nucleus] → CoA [nucleus] + H+ [nucleus] + N-acetyl-LTE4 [nucleus]. (reversible) (No46), encoded by ZDHHC22.
- 7.215e-06 prot_Q96T53 [extracellular] + pmet_HMR_1091_REV [nucleus] → CoA [nucleus] + H+ [nucleus] + N-acetyl-LTE4 [nucleus]. (reversible) (No47), encoded by MBOAT4.
- 7.215e-06 prot_Q5W0Z9 [extracellular] + pmet_HMR_1091_REV [nucleus] → CoA [nucleus] + H+ [nucleus] + N-acetyl-LTE4 [nucleus]. (reversible) (No48), encoded by ZDHHC20.
- 7.215e-06 prot_Q6ZPD8 [extracellular] + pmet_HMR_1091_REV [nucleus] → CoA [nucleus] + H+ [nucleus] + N-acetyl-LTE4 [nucleus]. (reversible) (No49), encoded by DGAT2L6.
- 7.215e-06 prot_Q8IYP9 [extracellular] + pmet_HMR_1091_REV [nucleus] → CoA [nucleus] + H+ [nucleus] + N-acetyl-LTE4 [nucleus]. (reversible) (No50), encoded by ZDHHC23.
- 9.4162e-06 prot_Q5VTY9 [extracellular] + pmet_HMR_1091 [nucleus] → acetyl-CoA [nucleus] + leukotriene E4 [nucleus]. (No2), encoded by HHAT.
- 0.00038389 prot_Q7L5N7 [extracellular] + pmet_HMR_1091 [nucleus] → acetyl-CoA [nucleus] + leukotriene E4 [nucleus]. (No3), encoded by LPCAT2.
- 9.4162e-06 prot_Q8WUY8 [extracellular] + pmet_HMR_1091 [nucleus] → acetyl-CoA [nucleus] + leukotriene E4 [nucleus]. (No4), encoded by NAT14.
- 4.2735e-08 prot_Q9Y371 [extracellular] + pmet_HMR_1091 [nucleus] → acetyl-CoA [nucleus] + leukotriene E4 [nucleus]. (No5), encoded by SH3GLB1.
- 9.4162e-06 prot_Q9ULC8 [extracellular] + pmet_HMR_1091 [nucleus] → acetyl-CoA [nucleus] + leukotriene E4 [nucleus]. (No6), encoded by ZDHHC8.
- 3.1095e-08 prot_Q9NST1 [extracellular] + pmet_HMR_1091 [nucleus] → acetyl-CoA [nucleus] + leukotriene E4 [nucleus]. (No7), encoded by PNPLA3.
- 9.2593e-05 prot_P41227 [extracellular] + pmet_HMR_1091 [nucleus] → acetyl-CoA [nucleus] + leukotriene E4 [nucleus]. (No8), encoded by NAA10.
- 9.4162e-06 prot_Q9H237 [extracellular] + pmet_HMR_1091 [nucleus] → acetyl-CoA [nucleus] + leukotriene E4 [nucleus]. (No9), encoded by PORCN.
- 9.4162e-06 prot_Q96MV8 [extracellular] + pmet_HMR_1091 [nucleus] → acetyl-CoA [nucleus] + leukotriene E4 [nucleus]. (No10), encoded by ZDHHC15.
- 9.4162e-06 prot_Q8NCC3 [extracellular] + pmet_HMR_1091 [nucleus] → acetyl-CoA [nucleus] + leukotriene E4 [nucleus]. (No11), encoded by PLA2G15.
- 9.4162e-06 prot_Q9UIJ5 [extracellular] + pmet_HMR_1091 [nucleus] → acetyl-CoA [nucleus] + leukotriene E4 [nucleus]. (No12), encoded by ZDHHC2.
- 9.4162e-06 prot_O15498 [extracellular] + pmet_HMR_1091 [nucleus] → acetyl-CoA [nucleus] + leukotriene E4 [nucleus]. (No13), encoded by YKT6.
- 9.4162e-06 prot_Q9BTE0 [extracellular] + pmet_HMR_1091 [nucleus] → acetyl-CoA [nucleus] + leukotriene E4 [nucleus]. (No14), encoded by NAT9.
- 9.4162e-06 prot_Q86UY6 [extracellular] + pmet_HMR_1091 [nucleus] → acetyl-CoA [nucleus] + leukotriene E4 [nucleus]. (No15), encoded by NAA40.
- 0.00038389 prot_Q6P1A2 [extracellular] + pmet_HMR_1091 [nucleus] → acetyl-CoA [nucleus] + leukotriene E4 [nucleus]. (No16), encoded by LPCAT3.
- 0.0015432 prot_Q9GZZ1 [extracellular] + pmet_HMR_1091 [nucleus] → acetyl-CoA [nucleus] + leukotriene E4 [nucleus]. (No17), encoded by NAA50.
- 6.4901e-05 prot_Q9H7X0 [extracellular] + pmet_HMR_1091 [nucleus] → acetyl-CoA [nucleus] + leukotriene E4 [nucleus]. (No18), encoded by NAA60.
- 9.4162e-06 prot_Q92604 [extracellular] + pmet_HMR_1091 [nucleus] → acetyl-CoA [nucleus] + leukotriene E4 [nucleus]. (No19), encoded by LPGAT1.
- 9.4162e-06 prot_Q96N66 [extracellular] + pmet_HMR_1091 [nucleus] → acetyl-CoA [nucleus] + leukotriene E4 [nucleus]. (No20), encoded by MBOAT7.
- 9.4162e-06 prot_Q9NWW9 [extracellular] + pmet_HMR_1091 [nucleus] → acetyl-CoA [nucleus] + leukotriene E4 [nucleus]. (No21), encoded by PLAAT2.
- 9.4162e-06 prot_Q9H0A0 [extracellular] + pmet_HMR_1091 [nucleus] → acetyl-CoA [nucleus] + leukotriene E4 [nucleus]. (No22), encoded by NAT10.
- 9.4162e-06 prot_Q9NPG8 [extracellular] + pmet_HMR_1091 [nucleus] → acetyl-CoA [nucleus] + leukotriene E4 [nucleus]. (No23), encoded by ZDHHC4.
- 9.4162e-06 prot_Q5FWF5 [extracellular] + pmet_HMR_1091 [nucleus] → acetyl-CoA [nucleus] + leukotriene E4 [nucleus]. (No24), encoded by ESCO1.
- 9.4162e-06 prot_Q6ZWT7 [extracellular] + pmet_HMR_1091 [nucleus] → acetyl-CoA [nucleus] + leukotriene E4 [nucleus]. (No25), encoded by MBOAT2.
- 9.4162e-06 prot_Q9UHE5 [extracellular] + pmet_HMR_1091 [nucleus] → acetyl-CoA [nucleus] + leukotriene E4 [nucleus]. (No26), encoded by NAT8.
- 9.4162e-06 prot_Q9Y234 [extracellular] + pmet_HMR_1091 [nucleus] → acetyl-CoA [nucleus] + leukotriene E4 [nucleus]. (No27), encoded by LIPT1.
- 0.00038389 prot_Q8NF37 [extracellular] + pmet_HMR_1091 [nucleus] → acetyl-CoA [nucleus] + leukotriene E4 [nucleus]. (No28), encoded by LPCAT1.
- 9.4162e-06 prot_Q9NXF8 [extracellular] + pmet_HMR_1091 [nucleus] → acetyl-CoA [nucleus] + leukotriene E4 [nucleus]. (No29), encoded by ZDHHC7.
- 9.4162e-06 prot_Q9C0B5 [extracellular] + pmet_HMR_1091 [nucleus] → acetyl-CoA [nucleus] + leukotriene E4 [nucleus]. (No30), encoded by ZDHHC5.
- 9.4162e-06 prot_Q8WTX9 [extracellular] + pmet_HMR_1091 [nucleus] → acetyl-CoA [nucleus] + leukotriene E4 [nucleus]. (No31), encoded by ZDHHC1.
- 9.4162e-06 prot_Q96GR4 [extracellular] + pmet_HMR_1091 [nucleus] → acetyl-CoA [nucleus] + leukotriene E4 [nucleus]. (No32), encoded by ZDHHC12.
- 9.4162e-06 prot_Q9NYG2 [extracellular] + pmet_HMR_1091 [nucleus] → acetyl-CoA [nucleus] + leukotriene E4 [nucleus]. (No33), encoded by ZDHHC3.
- 9.4162e-06 prot_Q8WVZ1 [extracellular] + pmet_HMR_1091 [nucleus] → acetyl-CoA [nucleus] + leukotriene E4 [nucleus]. (No34), encoded by ZDHHC19.
- 9.4162e-06 prot_Q8N8M0 [extracellular] + pmet_HMR_1091 [nucleus] → acetyl-CoA [nucleus] + leukotriene E4 [nucleus]. (No35), encoded by NAT16.
- 9.4162e-06 prot_Q969W1 [extracellular] + pmet_HMR_1091 [nucleus] → acetyl-CoA [nucleus] + leukotriene E4 [nucleus]. (No36), encoded by ZDHHC16.
- 9.4162e-06 prot_Q56NI9 [extracellular] + pmet_HMR_1091 [nucleus] → acetyl-CoA [nucleus] + leukotriene E4 [nucleus]. (No37), encoded by ESCO2.
- 9.4162e-06 prot_Q6ZNC8 [extracellular] + pmet_HMR_1091 [nucleus] → acetyl-CoA [nucleus] + leukotriene E4 [nucleus]. (No38), encoded by MBOAT1.
- 9.4162e-06 prot_Q6UWP7 [extracellular] + pmet_HMR_1091 [nucleus] → acetyl-CoA [nucleus] + leukotriene E4 [nucleus]. (No39), encoded by LCLAT1.
- 0.0015432 prot_P61599 [extracellular] + pmet_HMR_1091 [nucleus] → acetyl-CoA [nucleus] + leukotriene E4 [nucleus]. (No40), encoded by NAA20.
- 9.4162e-06 prot_Q6UX98 [extracellular] + pmet_HMR_1091 [nucleus] → acetyl-CoA [nucleus] + leukotriene E4 [nucleus]. (No41), encoded by ZDHHC24.
- 9.4162e-06 prot_Q8IZN3 [extracellular] + pmet_HMR_1091 [nucleus] → acetyl-CoA [nucleus] + leukotriene E4 [nucleus]. (No42), encoded by ZDHHC14.
- 9.4162e-06 prot_Q8IVQ6 [extracellular] + pmet_HMR_1091 [nucleus] → acetyl-CoA [nucleus] + leukotriene E4 [nucleus]. (No43), encoded by ZDHHC21.
- 0.00038389 prot_Q643R3 [extracellular] + pmet_HMR_1091 [nucleus] → acetyl-CoA [nucleus] + leukotriene E4 [nucleus]. (No44), encoded by LPCAT4.
- 9.4162e-06 prot_Q8IUH4 [extracellular] + pmet_HMR_1091 [nucleus] → acetyl-CoA [nucleus] + leukotriene E4 [nucleus]. (No45), encoded by ZDHHC13.
- 9.4162e-06 prot_Q8N966 [extracellular] + pmet_HMR_1091 [nucleus] → acetyl-CoA [nucleus] + leukotriene E4 [nucleus]. (No46), encoded by ZDHHC22.
- 9.4162e-06 prot_Q96T53 [extracellular] + pmet_HMR_1091 [nucleus] → acetyl-CoA [nucleus] + leukotriene E4 [nucleus]. (No47), encoded by MBOAT4.
- 9.4162e-06 prot_Q5W0Z9 [extracellular] + pmet_HMR_1091 [nucleus] → acetyl-CoA [nucleus] + leukotriene E4 [nucleus]. (No48), encoded by ZDHHC20.
- 9.4162e-06 prot_Q6ZPD8 [extracellular] + pmet_HMR_1091 [nucleus] → acetyl-CoA [nucleus] + leukotriene E4 [nucleus]. (No49), encoded by DGAT2L6.
- 9.4162e-06 prot_Q8IYP9 [extracellular] + pmet_HMR_1091 [nucleus] → acetyl-CoA [nucleus] + leukotriene E4 [nucleus]. (No50), encoded by ZDHHC23.
- 9.4162e-06 prot_Q86VE3 [extracellular] + pmet_HMR_1091 [nucleus] → acetyl-CoA [nucleus] + leukotriene E4 [nucleus]. (No51), encoded by SATL1.
- 9.4162e-06 prot_Q8IUH5 [extracellular] + pmet_HMR_1091 [nucleus] → acetyl-CoA [nucleus] + leukotriene E4 [nucleus]. (No52), encoded by ZDHHC17.
- 9.4162e-06 prot_Q9Y397 [extracellular] + pmet_HMR_1091 [nucleus] → acetyl-CoA [nucleus] + leukotriene E4 [nucleus]. (No53), encoded by ZDHHC9.
- 9.4162e-06 prot_Q9H8X9 [extracellular] + pmet_HMR_1091 [nucleus] → acetyl-CoA [nucleus] + leukotriene E4 [nucleus]. (No54), encoded by ZDHHC11.
- 9.4162e-06 prot_Q5SZD4 [extracellular] + pmet_HMR_1091 [nucleus] → acetyl-CoA [nucleus] + leukotriene E4 [nucleus]. (No55), encoded by GLYATL3.
- 9.4162e-06 prot_Q9NUE0 [extracellular] + pmet_HMR_1091 [nucleus] → acetyl-CoA [nucleus] + leukotriene E4 [nucleus]. (No56), encoded by ZDHHC18.
- 9.4162e-06 prot_P0C7U3 [extracellular] + pmet_HMR_1091 [nucleus] → acetyl-CoA [nucleus] + leukotriene E4 [nucleus]. (No57), encoded by ZDHHC11B.
- 9.4162e-06 prot_Q93015 [extracellular] + pmet_HMR_1091 [nucleus] → acetyl-CoA [nucleus] + leukotriene E4 [nucleus]. (No58), encoded by NAA80.
- 5,6-epoxytetraene + H2O + NADP+ → pmet_HMR_1093 in the cytosol. (arm), encoded by ALOX5 or ALOX12.
- 0.034722 prot_P09917 [extracellular] + pmet_HMR_1093 [cytosol] → H+ [cytosol] + leukotriene A4 [cytosol] + NADPH [cytosol] + O2 [cytosol]. (No1), encoded by ALOX5.
- H+ + leukotriene A4 + NADPH + O2 → pmet_HMR_1093_REV in the cytosol. (reversible) (arm), encoded by ALOX5 or ALOX12.
- 0.034722 prot_P09917 [extracellular] + pmet_HMR_1093_REV [cytosol] → 5,6-epoxytetraene [cytosol] + H2O [cytosol] + NADP+ [cytosol]. (reversible) (No1), encoded by ALOX5.
- 2.1204e-05 prot_P18054 [extracellular] + pmet_HMR_1093_REV [cytosol] → 5,6-epoxytetraene [cytosol] + H2O [cytosol] + NADP+ [cytosol]. (reversible) (No2), encoded by ALOX12.
- 6.0386e-06 prot_P18054 [extracellular] + pmet_HMR_1093 [cytosol] → H+ [cytosol] + leukotriene A4 [cytosol] + NADPH [cytosol] + O2 [cytosol]. (No2), encoded by ALOX12.
- 15-oxo-lipoxin A4 [cytosol] + H+ [cytosol] + NADH [cytosol] + 5.5556e-06 prot_P15428 [extracellular] → lipoxin A4 [cytosol] + NAD+ [cytosol]. (No1), encoded by HPGD.
- lipoxin A4 [cytosol] + NAD+ [cytosol] + 5.9102e-06 prot_P15428 [extracellular] → 15-oxo-lipoxin A4 [cytosol] + H+ [cytosol] + NADH [cytosol]. (reversible) (No1), encoded by HPGD.
- 15-oxo-lipoxin A4 + H+ + NADPH → pmet_HMR_1098_REV in the cytosol. (reversible) (arm), encoded by HSD17B14 or HSD3B7 or DHRS2 or HTATIP2 or RDH10 or MDH1B or RDH12 or CBR4 or CTBP1 or RDH13 or BDH2 or HSD11B1L or SDR9C7 or SDR16C5 or HSD11B2 or SDR42E2 or SDR42E1 or WWOX or AKR1C1 or ADH5 or AKR1B10 or HSD17B11 or AKR1C4 or HSD17B8 or AKR1B15 or RDH14.
- 1.5518e-06 prot_Q9BPX1 [extracellular] + pmet_HMR_1098_REV [cytosol] → 13,14-dihydro-15-oxo-lipoxin A4 [cytosol] + NADP+ [cytosol]. (reversible) (No1), encoded by HSD17B14.
- 13,14-dihydro-15-oxo-lipoxin A4 + NADP+ → pmet_HMR_1098 in the cytosol. (arm), encoded by HSD17B14 or HSD3B7 or DHRS2 or HTATIP2 or RDH10 or MDH1B or RDH12 or CBR4 or CTBP1 or RDH13 or BDH2 or HSD11B1L or SDR9C7 or SDR16C5 or HSD11B2 or SDR42E2 or SDR42E1 or WWOX or AKR1C1 or ADH5 or AKR1B10 or HSD17B11 or AKR1C4 or HSD17B8 or AKR1B15 or RDH14.
- 1.1067e-06 prot_Q9BPX1 [extracellular] + pmet_HMR_1098 [cytosol] → 15-oxo-lipoxin A4 [cytosol] + H+ [cytosol] + NADPH [cytosol]. (No1), encoded by HSD17B14.
- 0.0015753 prot_Q9H2F3 [extracellular] + pmet_HMR_1098 [cytosol] → 15-oxo-lipoxin A4 [cytosol] + H+ [cytosol] + NADPH [cytosol]. (No2), encoded by HSD3B7.
- 1.1067e-06 prot_Q13268 [extracellular] + pmet_HMR_1098 [cytosol] → 15-oxo-lipoxin A4 [cytosol] + H+ [cytosol] + NADPH [cytosol]. (No3), encoded by DHRS2.
- 1.1067e-06 prot_Q9BUP3 [extracellular] + pmet_HMR_1098 [cytosol] → 15-oxo-lipoxin A4 [cytosol] + H+ [cytosol] + NADPH [cytosol]. (No4), encoded by HTATIP2.
- 0.15432 prot_Q8IZV5 [extracellular] + pmet_HMR_1098 [cytosol] → 15-oxo-lipoxin A4 [cytosol] + H+ [cytosol] + NADPH [cytosol]. (No5), encoded by RDH10.
- 1.1067e-06 prot_Q5I0G3 [extracellular] + pmet_HMR_1098 [cytosol] → 15-oxo-lipoxin A4 [cytosol] + H+ [cytosol] + NADPH [cytosol]. (No6), encoded by MDH1B.
- 1.1067e-06 prot_Q96NR8 [extracellular] + pmet_HMR_1098 [cytosol] → 15-oxo-lipoxin A4 [cytosol] + H+ [cytosol] + NADPH [cytosol]. (No7), encoded by RDH12.
- 1.1067e-06 prot_Q8N4T8 [extracellular] + pmet_HMR_1098 [cytosol] → 15-oxo-lipoxin A4 [cytosol] + H+ [cytosol] + NADPH [cytosol]. (No8), encoded by CBR4.
- 1.1067e-06 prot_Q13363 [extracellular] + pmet_HMR_1098 [cytosol] → 15-oxo-lipoxin A4 [cytosol] + H+ [cytosol] + NADPH [cytosol]. (No9), encoded by CTBP1.
- 1.1067e-06 prot_Q8NBN7 [extracellular] + pmet_HMR_1098 [cytosol] → 15-oxo-lipoxin A4 [cytosol] + H+ [cytosol] + NADPH [cytosol]. (No10), encoded by RDH13.
- 0.00054825 prot_Q9BUT1 [extracellular] + pmet_HMR_1098 [cytosol] → 15-oxo-lipoxin A4 [cytosol] + H+ [cytosol] + NADPH [cytosol]. (No11), encoded by BDH2.
- 1.1067e-06 prot_Q7Z5J1 [extracellular] + pmet_HMR_1098 [cytosol] → 15-oxo-lipoxin A4 [cytosol] + H+ [cytosol] + NADPH [cytosol]. (No12), encoded by HSD11B1L.
- 1.1067e-06 prot_Q8NEX9 [extracellular] + pmet_HMR_1098 [cytosol] → 15-oxo-lipoxin A4 [cytosol] + H+ [cytosol] + NADPH [cytosol]. (No13), encoded by SDR9C7.
- 0.013889 prot_Q8N3Y7 [extracellular] + pmet_HMR_1098 [cytosol] → 15-oxo-lipoxin A4 [cytosol] + H+ [cytosol] + NADPH [cytosol]. (No14), encoded by SDR16C5.
- 1.1067e-06 prot_P80365 [extracellular] + pmet_HMR_1098 [cytosol] → 15-oxo-lipoxin A4 [cytosol] + H+ [cytosol] + NADPH [cytosol]. (No15), encoded by HSD11B2.
- 1.1067e-06 prot_A6NKP2 [extracellular] + pmet_HMR_1098 [cytosol] → 15-oxo-lipoxin A4 [cytosol] + H+ [cytosol] + NADPH [cytosol]. (No16), encoded by SDR42E2.
- 1.1067e-06 prot_Q8WUS8 [extracellular] + pmet_HMR_1098 [cytosol] → 15-oxo-lipoxin A4 [cytosol] + H+ [cytosol] + NADPH [cytosol]. (No17), encoded by SDR42E1.
- 1.1067e-06 prot_Q9NZC7 [extracellular] + pmet_HMR_1098 [cytosol] → 15-oxo-lipoxin A4 [cytosol] + H+ [cytosol] + NADPH [cytosol]. (No18), encoded by WWOX.
- 0.00018275 prot_Q04828 [extracellular] + pmet_HMR_1098 [cytosol] → 15-oxo-lipoxin A4 [cytosol] + H+ [cytosol] + NADPH [cytosol]. (No19), encoded by AKR1C1.
- 9.812e-07 prot_P11766 [extracellular] + pmet_HMR_1098 [cytosol] → 15-oxo-lipoxin A4 [cytosol] + H+ [cytosol] + NADPH [cytosol]. (No20), encoded by ADH5.
- 1.1067e-06 prot_O60218 [extracellular] + pmet_HMR_1098 [cytosol] → 15-oxo-lipoxin A4 [cytosol] + H+ [cytosol] + NADPH [cytosol]. (No21), encoded by AKR1B10.
- 4.7893e-05 prot_Q8NBQ5 [extracellular] + pmet_HMR_1098 [cytosol] → 15-oxo-lipoxin A4 [cytosol] + H+ [cytosol] + NADPH [cytosol]. (No22), encoded by HSD17B11.
- 1.1067e-06 prot_P17516 [extracellular] + pmet_HMR_1098 [cytosol] → 15-oxo-lipoxin A4 [cytosol] + H+ [cytosol] + NADPH [cytosol]. (No23), encoded by AKR1C4.
- 4.7893e-05 prot_Q92506 [extracellular] + pmet_HMR_1098 [cytosol] → 15-oxo-lipoxin A4 [cytosol] + H+ [cytosol] + NADPH [cytosol]. (No24), encoded by HSD17B8.
- 4.7893e-05 prot_C9JRZ8 [extracellular] + pmet_HMR_1098 [cytosol] → 15-oxo-lipoxin A4 [cytosol] + H+ [cytosol] + NADPH [cytosol]. (No25), encoded by AKR1B15.
- 1.1067e-06 prot_Q9HBH5 [extracellular] + pmet_HMR_1098 [cytosol] → 15-oxo-lipoxin A4 [cytosol] + H+ [cytosol] + NADPH [cytosol]. (No26), encoded by RDH14.
- 13,14-dihydro-15-oxo-lipoxin A4 [cytosol] + H+ [cytosol] + NADPH [cytosol] + 5.5556e-06 prot_P15428 [extracellular] → 13,14-dihydro-lipoxin A4 [cytosol] + NADP+ [cytosol]. (No1), encoded by HPGD.
- 13,14-dihydro-lipoxin A4 [cytosol] + NADP+ [cytosol] + 5.5556e-06 prot_P15428 [extracellular] → 13,14-dihydro-15-oxo-lipoxin A4 [cytosol] + H+ [cytosol] + NADPH [cytosol]. (reversible) (No1), encoded by HPGD.
- 0.0015753 prot_Q9H2F3 [extracellular] + pmet_HMR_1098_REV [cytosol] → 13,14-dihydro-15-oxo-lipoxin A4 [cytosol] + NADP+ [cytosol]. (reversible) (No2), encoded by HSD3B7.
- 1.5518e-06 prot_Q13268 [extracellular] + pmet_HMR_1098_REV [cytosol] → 13,14-dihydro-15-oxo-lipoxin A4 [cytosol] + NADP+ [cytosol]. (reversible) (No3), encoded by DHRS2.
- 1.5518e-06 prot_Q9BUP3 [extracellular] + pmet_HMR_1098_REV [cytosol] → 13,14-dihydro-15-oxo-lipoxin A4 [cytosol] + NADP+ [cytosol]. (reversible) (No4), encoded by HTATIP2.
- 0.50505 prot_Q8IZV5 [extracellular] + pmet_HMR_1098_REV [cytosol] → 13,14-dihydro-15-oxo-lipoxin A4 [cytosol] + NADP+ [cytosol]. (reversible) (No5), encoded by RDH10.
- 1.5518e-06 prot_Q5I0G3 [extracellular] + pmet_HMR_1098_REV [cytosol] → 13,14-dihydro-15-oxo-lipoxin A4 [cytosol] + NADP+ [cytosol]. (reversible) (No6), encoded by MDH1B.
- 1.5518e-06 prot_Q96NR8 [extracellular] + pmet_HMR_1098_REV [cytosol] → 13,14-dihydro-15-oxo-lipoxin A4 [cytosol] + NADP+ [cytosol]. (reversible) (No7), encoded by RDH12.
- 1.5518e-06 prot_Q8N4T8 [extracellular] + pmet_HMR_1098_REV [cytosol] → 13,14-dihydro-15-oxo-lipoxin A4 [cytosol] + NADP+ [cytosol]. (reversible) (No8), encoded by CBR4.
- 1.5518e-06 prot_Q13363 [extracellular] + pmet_HMR_1098_REV [cytosol] → 13,14-dihydro-15-oxo-lipoxin A4 [cytosol] + NADP+ [cytosol]. (reversible) (No9), encoded by CTBP1.
- 1.5518e-06 prot_Q8NBN7 [extracellular] + pmet_HMR_1098_REV [cytosol] → 13,14-dihydro-15-oxo-lipoxin A4 [cytosol] + NADP+ [cytosol]. (reversible) (No10), encoded by RDH13.
- 0.00054825 prot_Q9BUT1 [extracellular] + pmet_HMR_1098_REV [cytosol] → 13,14-dihydro-15-oxo-lipoxin A4 [cytosol] + NADP+ [cytosol]. (reversible) (No11), encoded by BDH2.
- 1.5518e-06 prot_Q7Z5J1 [extracellular] + pmet_HMR_1098_REV [cytosol] → 13,14-dihydro-15-oxo-lipoxin A4 [cytosol] + NADP+ [cytosol]. (reversible) (No12), encoded by HSD11B1L.
- 1.5518e-06 prot_Q8NEX9 [extracellular] + pmet_HMR_1098_REV [cytosol] → 13,14-dihydro-15-oxo-lipoxin A4 [cytosol] + NADP+ [cytosol]. (reversible) (No13), encoded by SDR9C7.
- 0.013889 prot_Q8N3Y7 [extracellular] + pmet_HMR_1098_REV [cytosol] → 13,14-dihydro-15-oxo-lipoxin A4 [cytosol] + NADP+ [cytosol]. (reversible) (No14), encoded by SDR16C5.
- 1.5518e-06 prot_P80365 [extracellular] + pmet_HMR_1098_REV [cytosol] → 13,14-dihydro-15-oxo-lipoxin A4 [cytosol] + NADP+ [cytosol]. (reversible) (No15), encoded by HSD11B2.
- 1.5518e-06 prot_A6NKP2 [extracellular] + pmet_HMR_1098_REV [cytosol] → 13,14-dihydro-15-oxo-lipoxin A4 [cytosol] + NADP+ [cytosol]. (reversible) (No16), encoded by SDR42E2.
- 1.5518e-06 prot_Q8WUS8 [extracellular] + pmet_HMR_1098_REV [cytosol] → 13,14-dihydro-15-oxo-lipoxin A4 [cytosol] + NADP+ [cytosol]. (reversible) (No17), encoded by SDR42E1.
- 1.5518e-06 prot_Q9NZC7 [extracellular] + pmet_HMR_1098_REV [cytosol] → 13,14-dihydro-15-oxo-lipoxin A4 [cytosol] + NADP+ [cytosol]. (reversible) (No18), encoded by WWOX.
- 0.00019425 prot_Q04828 [extracellular] + pmet_HMR_1098_REV [cytosol] → 13,14-dihydro-15-oxo-lipoxin A4 [cytosol] + NADP+ [cytosol]. (reversible) (No19), encoded by AKR1C1.
- 5.7774e-08 prot_P11766 [extracellular] + pmet_HMR_1098_REV [cytosol] → 13,14-dihydro-15-oxo-lipoxin A4 [cytosol] + NADP+ [cytosol]. (reversible) (No20), encoded by ADH5.
- 1.5518e-06 prot_O60218 [extracellular] + pmet_HMR_1098_REV [cytosol] → 13,14-dihydro-15-oxo-lipoxin A4 [cytosol] + NADP+ [cytosol]. (reversible) (No21), encoded by AKR1B10.
- 4.7893e-05 prot_Q8NBQ5 [extracellular] + pmet_HMR_1098_REV [cytosol] → 13,14-dihydro-15-oxo-lipoxin A4 [cytosol] + NADP+ [cytosol]. (reversible) (No22), encoded by HSD17B11.
- 0.0036075 prot_P17516 [extracellular] + pmet_HMR_1098_REV [cytosol] → 13,14-dihydro-15-oxo-lipoxin A4 [cytosol] + NADP+ [cytosol]. (reversible) (No23), encoded by AKR1C4.
- 4.7893e-05 prot_Q92506 [extracellular] + pmet_HMR_1098_REV [cytosol] → 13,14-dihydro-15-oxo-lipoxin A4 [cytosol] + NADP+ [cytosol]. (reversible) (No24), encoded by HSD17B8.
- 4.7893e-05 prot_C9JRZ8 [extracellular] + pmet_HMR_1098_REV [cytosol] → 13,14-dihydro-15-oxo-lipoxin A4 [cytosol] + NADP+ [cytosol]. (reversible) (No25), encoded by AKR1B15.
- 1.5518e-06 prot_Q9HBH5 [extracellular] + pmet_HMR_1098_REV [cytosol] → 13,14-dihydro-15-oxo-lipoxin A4 [cytosol] + NADP+ [cytosol]. (reversible) (No26), encoded by RDH14.
- 12-oxo-10,11-dihydro-20-COOH-LTB4 + NADP+ → pmet_HMR_1116 in the cytosol. (arm), encoded by DHRS4 or CBR1 or CBR3.
- 1.1431e-06 prot_Q9BTZ2 [extracellular] + pmet_HMR_1116 [cytosol] → 12-oxo-20-carboxy-LTB4 [cytosol] + H+ [cytosol] + NADPH [cytosol]. (No1), encoded by DHRS4.
- 12-oxo-20-carboxy-LTB4 + H+ + NADPH → pmet_HMR_1116_REV in the cytosol. (reversible) (arm), encoded by DHRS4 or CBR1 or CBR3.
- 1.5518e-06 prot_Q9BTZ2 [extracellular] + pmet_HMR_1116_REV [cytosol] → 12-oxo-10,11-dihydro-20-COOH-LTB4 [cytosol] + NADP+ [cytosol]. (reversible) (No1), encoded by DHRS4.
- 1.5518e-06 prot_P16152 [extracellular] + pmet_HMR_1116_REV [cytosol] → 12-oxo-10,11-dihydro-20-COOH-LTB4 [cytosol] + NADP+ [cytosol]. (reversible) (No2), encoded by CBR1.
- 1.5518e-06 prot_O75828 [extracellular] + pmet_HMR_1116_REV [cytosol] → 12-oxo-10,11-dihydro-20-COOH-LTB4 [cytosol] + NADP+ [cytosol]. (reversible) (No3), encoded by CBR3.
- 1.1431e-06 prot_P16152 [extracellular] + pmet_HMR_1116 [cytosol] → 12-oxo-20-carboxy-LTB4 [cytosol] + H+ [cytosol] + NADPH [cytosol]. (No2), encoded by CBR1.
- 1.1431e-06 prot_O75828 [extracellular] + pmet_HMR_1116 [cytosol] → 12-oxo-20-carboxy-LTB4 [cytosol] + H+ [cytosol] + NADPH [cytosol]. (No3), encoded by CBR3.
- 12-oxo-10,11-dihydro-20-COOH-LTB4 + NADP+ → pmet_HMR_1117 in the endoplasmic reticulum. (arm), encoded by DHRS4 or CBR1 or CBR3.
- 1.1431e-06 prot_Q9BTZ2 [extracellular] + pmet_HMR_1117 [endoplasmic reticulum] → 12-oxo-20-carboxy-LTB4 [endoplasmic reticulum] + H+ [endoplasmic reticulum] + NADPH [endoplasmic reticulum]. (No1), encoded by DHRS4.
- 12-oxo-20-carboxy-LTB4 + H+ + NADPH → pmet_HMR_1117_REV in the endoplasmic reticulum. (reversible) (arm), encoded by DHRS4 or CBR1 or CBR3.
- 1.5518e-06 prot_Q9BTZ2 [extracellular] + pmet_HMR_1117_REV [endoplasmic reticulum] → 12-oxo-10,11-dihydro-20-COOH-LTB4 [endoplasmic reticulum] + NADP+ [endoplasmic reticulum]. (reversible) (No1), encoded by DHRS4.
- 1.5518e-06 prot_P16152 [extracellular] + pmet_HMR_1117_REV [endoplasmic reticulum] → 12-oxo-10,11-dihydro-20-COOH-LTB4 [endoplasmic reticulum] + NADP+ [endoplasmic reticulum]. (reversible) (No2), encoded by CBR1.
- 1.5518e-06 prot_O75828 [extracellular] + pmet_HMR_1117_REV [endoplasmic reticulum] → 12-oxo-10,11-dihydro-20-COOH-LTB4 [endoplasmic reticulum] + NADP+ [endoplasmic reticulum]. (reversible) (No3), encoded by CBR3.
- 1.1431e-06 prot_P16152 [extracellular] + pmet_HMR_1117 [endoplasmic reticulum] → 12-oxo-20-carboxy-LTB4 [endoplasmic reticulum] + H+ [endoplasmic reticulum] + NADPH [endoplasmic reticulum]. (No2), encoded by CBR1.
- 1.1431e-06 prot_O75828 [extracellular] + pmet_HMR_1117 [endoplasmic reticulum] → 12-oxo-20-carboxy-LTB4 [endoplasmic reticulum] + H+ [endoplasmic reticulum] + NADPH [endoplasmic reticulum]. (No3), encoded by CBR3.
- 5-oxo-6-trans-LTB4 + H+ + NADPH → pmet_HMR_1146 in the cytosol. (arm), encoded by DHRS4 or CBR1 or CBR3.
- 1.5518e-06 prot_Q9BTZ2 [extracellular] + pmet_HMR_1146 [cytosol] → 6-trans-LTB4 [cytosol] + NADP+ [cytosol]. (No1), encoded by DHRS4.
- 6-trans-LTB4 + NADP+ → pmet_HMR_1146_REV in the cytosol. (reversible) (arm), encoded by DHRS4 or CBR1 or CBR3.
- 1.1431e-06 prot_Q9BTZ2 [extracellular] + pmet_HMR_1146_REV [cytosol] → 5-oxo-6-trans-LTB4 [cytosol] + H+ [cytosol] + NADPH [cytosol]. (reversible) (No1), encoded by DHRS4.
- 5-oxo-6-trans-LTB4 + H+ + NADPH → pmet_HMR_1149 in the cytosol. (arm), encoded by CYP3A43 or CYP2D6 or CYP3A5 or CYP2C18 or CYP2E1 or CYP2J2 or CYP19A1 or CYP1B1 or CYP2C9 or CYP2C8 or CYP1A1 or CYP1A2 or CYP4B1 or CYP2U1 or CYP3A4 or CYP3A7 or CYP2S1 or CYP4F11 or CYP4Z1 or CYP4F12 or CYP4X1 or CYP4F8 or CYP2B6 or CYP2F1 or CYP2A13 or CYP2A7 or CYP2A6.
- 2.1786e-05 prot_Q9HB55 [extracellular] + pmet_HMR_1149 [cytosol] → 6,7-dihydro-5-oxo-LTB4 [cytosol] + NADP+ [cytosol]. (No1), encoded by CYP3A43.
- 6,7-dihydro-5-oxo-LTB4 + H+ + NADPH → pmet_HMR_1153 in the cytosol. (arm), encoded by CYP3A43 or CYP2D6 or CYP3A5 or CYP2C18 or CYP2E1 or CYP2J2 or CYP19A1 or CYP1B1 or CYP2C9 or CYP2C8 or CYP1A1 or CYP1A2 or CYP4B1 or CYP2U1 or CYP3A4 or CYP3A7 or CYP2C19 or CYP2S1 or CYP4F11 or CYP4Z1 or CYP4F12 or CYP4X1 or CYP4F8 or CYP2B6 or CYP2F1 or CYP2A13 or CYP2A7 or CYP2A6.
- 2.1786e-05 prot_Q9HB55 [extracellular] + pmet_HMR_1153 [cytosol] → 6,7-dihydro-LTB4 [cytosol] + NADP+ [cytosol]. (No1), encoded by CYP3A43.
- 6,7-dihydro-LTB4 + NADP+ → pmet_HMR_1153_REV in the cytosol. (reversible) (arm), encoded by CYP3A43 or CYP2D6 or CYP3A5 or CYP2C18 or CYP2E1 or CYP2J2 or CYP19A1 or CYP1B1 or CYP2C9 or CYP2C8 or CYP1A1 or CYP1A2 or CYP4B1 or CYP2U1 or CYP3A4 or CYP3A7 or CYP2C19 or CYP2S1 or CYP4F11 or CYP4Z1 or CYP4F12 or CYP4X1 or CYP4F8 or CYP2B6 or CYP2F1 or CYP2A13 or CYP2A7 or CYP2A6.
- 2.2694e-06 prot_Q9HB55 [extracellular] + pmet_HMR_1153_REV [cytosol] → 6,7-dihydro-5-oxo-LTB4 [cytosol] + H+ [cytosol] + NADPH [cytosol]. (reversible) (No1), encoded by CYP3A43.
- 6,7-dihydro-5-oxo-LTB4 + NADP+ → pmet_HMR_1149_REV in the cytosol. (reversible) (arm), encoded by CYP3A43 or CYP2D6 or CYP3A5 or CYP2C18 or CYP2E1 or CYP2J2 or CYP19A1 or CYP1B1 or CYP2C9 or CYP2C8 or CYP1A1 or CYP1A2 or CYP4B1 or CYP2U1 or CYP3A4 or CYP3A7 or CYP2S1 or CYP4F11 or CYP4Z1 or CYP4F12 or CYP4X1 or CYP4F8 or CYP2B6 or CYP2F1 or CYP2A13 or CYP2A7 or CYP2A6.
- 2.2694e-06 prot_Q9HB55 [extracellular] + pmet_HMR_1149_REV [cytosol] → 5-oxo-6-trans-LTB4 [cytosol] + H+ [cytosol] + NADPH [cytosol]. (reversible) (No1), encoded by CYP3A43.
- 2.2694e-06 prot_P10635 [extracellular] + pmet_HMR_1149_REV [cytosol] → 5-oxo-6-trans-LTB4 [cytosol] + H+ [cytosol] + NADPH [cytosol]. (reversible) (No2), encoded by CYP2D6.
- 2.2694e-06 prot_P20815 [extracellular] + pmet_HMR_1149_REV [cytosol] → 5-oxo-6-trans-LTB4 [cytosol] + H+ [cytosol] + NADPH [cytosol]. (reversible) (No3), encoded by CYP3A5.
- 2.2694e-06 prot_P33260 [extracellular] + pmet_HMR_1149_REV [cytosol] → 5-oxo-6-trans-LTB4 [cytosol] + H+ [cytosol] + NADPH [cytosol]. (reversible) (No4), encoded by CYP2C18.
- 6.5669e-06 prot_P05181 [extracellular] + pmet_HMR_1149_REV [cytosol] → 5-oxo-6-trans-LTB4 [cytosol] + H+ [cytosol] + NADPH [cytosol]. (reversible) (No5), encoded by CYP2E1.
- 2.2694e-06 prot_P51589 [extracellular] + pmet_HMR_1149_REV [cytosol] → 5-oxo-6-trans-LTB4 [cytosol] + H+ [cytosol] + NADPH [cytosol]. (reversible) (No6), encoded by CYP2J2.
- 5.3163e-06 prot_P11511 [extracellular] + pmet_HMR_1149_REV [cytosol] → 5-oxo-6-trans-LTB4 [cytosol] + H+ [cytosol] + NADPH [cytosol]. (reversible) (No7), encoded by CYP19A1.
- 2.2694e-06 prot_Q16678 [extracellular] + pmet_HMR_1149_REV [cytosol] → 5-oxo-6-trans-LTB4 [cytosol] + H+ [cytosol] + NADPH [cytosol]. (reversible) (No8), encoded by CYP1B1.
- 6.5669e-06 prot_P11712 [extracellular] + pmet_HMR_1149_REV [cytosol] → 5-oxo-6-trans-LTB4 [cytosol] + H+ [cytosol] + NADPH [cytosol]. (reversible) (No9), encoded by CYP2C9.
- 2.2694e-06 prot_P10632 [extracellular] + pmet_HMR_1149_REV [cytosol] → 5-oxo-6-trans-LTB4 [cytosol] + H+ [cytosol] + NADPH [cytosol]. (reversible) (No10), encoded by CYP2C8.
- 2.2694e-06 prot_P04798 [extracellular] + pmet_HMR_1149_REV [cytosol] → 5-oxo-6-trans-LTB4 [cytosol] + H+ [cytosol] + NADPH [cytosol]. (reversible) (No11), encoded by CYP1A1.
- 2.2694e-06 prot_P05177 [extracellular] + pmet_HMR_1149_REV [cytosol] → 5-oxo-6-trans-LTB4 [cytosol] + H+ [cytosol] + NADPH [cytosol]. (reversible) (No12), encoded by CYP1A2.
- 2.2694e-06 prot_P13584 [extracellular] + pmet_HMR_1149_REV [cytosol] → 5-oxo-6-trans-LTB4 [cytosol] + H+ [cytosol] + NADPH [cytosol]. (reversible) (No13), encoded by CYP4B1.
- 2.2694e-06 prot_Q7Z449 [extracellular] + pmet_HMR_1149_REV [cytosol] → 5-oxo-6-trans-LTB4 [cytosol] + H+ [cytosol] + NADPH [cytosol]. (reversible) (No14), encoded by CYP2U1.
- 6.5669e-06 prot_P08684 [extracellular] + pmet_HMR_1149_REV [cytosol] → 5-oxo-6-trans-LTB4 [cytosol] + H+ [cytosol] + NADPH [cytosol]. (reversible) (No15), encoded by CYP3A4.
- 2.2694e-06 prot_P24462 [extracellular] + pmet_HMR_1149_REV [cytosol] → 5-oxo-6-trans-LTB4 [cytosol] + H+ [cytosol] + NADPH [cytosol]. (reversible) (No16), encoded by CYP3A7.
- 2.2694e-06 prot_Q96SQ9 [extracellular] + pmet_HMR_1149_REV [cytosol] → 5-oxo-6-trans-LTB4 [cytosol] + H+ [cytosol] + NADPH [cytosol]. (reversible) (No17), encoded by CYP2S1.
- 6.5669e-06 prot_Q9HBI6 [extracellular] + pmet_HMR_1149_REV [cytosol] → 5-oxo-6-trans-LTB4 [cytosol] + H+ [cytosol] + NADPH [cytosol]. (reversible) (No18), encoded by CYP4F11.
- 2.2694e-06 prot_Q86W10 [extracellular] + pmet_HMR_1149_REV [cytosol] → 5-oxo-6-trans-LTB4 [cytosol] + H+ [cytosol] + NADPH [cytosol]. (reversible) (No19), encoded by CYP4Z1.
- 2.2694e-06 prot_Q9HCS2 [extracellular] + pmet_HMR_1149_REV [cytosol] → 5-oxo-6-trans-LTB4 [cytosol] + H+ [cytosol] + NADPH [cytosol]. (reversible) (No20), encoded by CYP4F12.
- 2.2694e-06 prot_Q8N118 [extracellular] + pmet_HMR_1149_REV [cytosol] → 5-oxo-6-trans-LTB4 [cytosol] + H+ [cytosol] + NADPH [cytosol]. (reversible) (No21), encoded by CYP4X1.
- 2.2694e-06 prot_P98187 [extracellular] + pmet_HMR_1149_REV [cytosol] → 5-oxo-6-trans-LTB4 [cytosol] + H+ [cytosol] + NADPH [cytosol]. (reversible) (No22), encoded by CYP4F8.
- 6.5669e-06 prot_P20813 [extracellular] + pmet_HMR_1149_REV [cytosol] → 5-oxo-6-trans-LTB4 [cytosol] + H+ [cytosol] + NADPH [cytosol]. (reversible) (No23), encoded by CYP2B6.
- 2.2694e-06 prot_P24903 [extracellular] + pmet_HMR_1149_REV [cytosol] → 5-oxo-6-trans-LTB4 [cytosol] + H+ [cytosol] + NADPH [cytosol]. (reversible) (No24), encoded by CYP2F1.
- 2.2694e-06 prot_Q16696 [extracellular] + pmet_HMR_1149_REV [cytosol] → 5-oxo-6-trans-LTB4 [cytosol] + H+ [cytosol] + NADPH [cytosol]. (reversible) (No25), encoded by CYP2A13.
- 2.2694e-06 prot_P20853 [extracellular] + pmet_HMR_1149_REV [cytosol] → 5-oxo-6-trans-LTB4 [cytosol] + H+ [cytosol] + NADPH [cytosol]. (reversible) (No26), encoded by CYP2A7.
- 6.5669e-06 prot_P11509 [extracellular] + pmet_HMR_1149_REV [cytosol] → 5-oxo-6-trans-LTB4 [cytosol] + H+ [cytosol] + NADPH [cytosol]. (reversible) (No27), encoded by CYP2A6.
- 6,7-dihydro-5-oxo-LTB4 + ATP + CoA → pmet_HMR_1157_REV in the cytosol. (reversible) (arm), encoded by ACSL4 or ACSBG1 or ACSL3 or ACSBG2 or SLC27A2 or ACSL1 or ACSL6 or ACSL5 or MEIKIN.
- 0.0095785 prot_O60488 [extracellular] + pmet_HMR_1157_REV [cytosol] → 5-oxo-12(R)-hydroxy-eicosa-(8E,10E,14Z)-trienoyl-CoA [cytosol] + AMP [cytosol] + PPi [cytosol]. (reversible) (No1), encoded by ACSL4.
- 5-oxo-12(R)-hydroxy-eicosa-(8E,10E,14Z)-trienoyl-CoA + AMP + PPi → pmet_HMR_1157 in the cytosol. (arm), encoded by ACSL4 or ACSBG1 or ACSL3 or ACSBG2 or SLC27A2 or ACSL1 or ACSL6 or ACSL5 or MEIKIN.
- 0.00023148 prot_O60488 [extracellular] + pmet_HMR_1157 [cytosol] → 6,7-dihydro-5-oxo-LTB4 [cytosol] + ATP [cytosol] + CoA [cytosol]. (No1), encoded by ACSL4.
- 0.00023148 prot_Q96GR2 [extracellular] + pmet_HMR_1157 [cytosol] → 6,7-dihydro-5-oxo-LTB4 [cytosol] + ATP [cytosol] + CoA [cytosol]. (No2), encoded by ACSBG1.
- 0.00023148 prot_O95573 [extracellular] + pmet_HMR_1157 [cytosol] → 6,7-dihydro-5-oxo-LTB4 [cytosol] + ATP [cytosol] + CoA [cytosol]. (No3), encoded by ACSL3.
- 0.00023148 prot_Q5FVE4 [extracellular] + pmet_HMR_1157 [cytosol] → 6,7-dihydro-5-oxo-LTB4 [cytosol] + ATP [cytosol] + CoA [cytosol]. (No4), encoded by ACSBG2.
- 0.00023148 prot_O14975 [extracellular] + pmet_HMR_1157 [cytosol] → 6,7-dihydro-5-oxo-LTB4 [cytosol] + ATP [cytosol] + CoA [cytosol]. (No5), encoded by SLC27A2.

Subsystem: Leukotriene metabolism